blankName (saracardoso/Metabolic_Models): Ubiquinone synthesis
Organism: Homo sapiens
10 reactions and 3 genes.

reaction | equation | compartment | EC | gene rule | PMID
MAR00040: 3- (4-Hydroxyphenyl-)Lactate Formation | 4-hydroxyphenylpyruvate + H+ + NADH -> NAD+ + 4-hydroxyphenyllactate | mitochondria | - | - | 11583838, 12232327
MAR01724: 4-Hydroxycinnamate Formation | 4-hydroxyphenyllactate -> H2O + 4-coumarate | mitochondria | - | - | 11583838, 12232327
MAR00135: P-Coumaroyl Coenzyme A Formation | ATP + CoA + 4-coumarate -> AMP + PPi + 4-coumaroyl-CoA | mitochondria | 6.2.1.12 | - | 11583838, 12232327
MAR00047: 4-Hydroxybenzoyl Coenzyme A Formation | CoA + H2O + NAD+ + 4-coumaroyl-CoA -> acetyl-CoA + H+ + NADH + 4-hydroxybenzoyl-CoA | mitochondria | - | - | 11583838, 12232327
MAR00048: 4-Hydroxybenzoate Formation | H2O + 4-hydroxybenzoyl-CoA -> 4-hydroxybenzoate + CoA + H+ | mitochondria | - | - | 11583838, 12232327
MAR00041: Hydroxylation of 3-Decaprenyl-4-Hydroxybenzoate (NADH) | 3-decaprenyl-4-hydroxybenzoate + H+ + NADH + O2 -> 3,4-dihydroxy-5-all-trans-decaprenylbenzoate + H2O + NAD+ | mitochondria | - | - | 11051212 Closed in the default model.
MAR00133: Ubiquinone Biosynthesis Monooxgenase Coq6 | 2-methoxy-6-(all-trans-decaprenyl)phenol + O2 -> H2O + 2-Decaprenyl-6-Methoxy-1,4-Benzoquinone | mitochondria | - | COQ6 | 11051212, 1965190, 7380842
MAR00132: Ubiquinone Biosynthesis Methyltransferase Coq5 | SAM + 2-Decaprenyl-6-Methoxy-1,4-Benzoquinone -> H+ + SAH + 2-Decaprenyl-6-Methoxy-3-Methyl-1,4-Benzoquinone | mitochondria | - | - | 10777520, 1965190, 7380842
MAR00134: Ubiquinone Biosynthesis Coq7 | H+ + NADPH + O2 + 2-Decaprenyl-6-Methoxy-3-Methyl-1,4-Benzoquinone -> H2O + NADP+ + 2-Decaprenyl-5-Hydroxy-6-Methoxy-3-Methyl-1,4-Benzoquinone | mitochondria | 3.1.1.1 | COQ7 | 11051212, 1965190, 7380842
MAR00131: Methyltransferase Coq3 | SAM + 2-Decaprenyl-5-Hydroxy-6-Methoxy-3-Methyl-1,4-Benzoquinone -> H+ + SAH + ubiquinone | mitochondria | - | COQ3 | 10777520, 11051212, 1965190, 7380842